1897028.0 (lanl/friendlyNets): Peptidoglycan biosynthesis
Organism: Firmicutes bacterium CAG:129_59_24
6 reactions and 4 genes.
The model file names no subsystems; reactions are grouped by the subsystem or pathway that their identifiers have in BiGG, VMH, KEGG or MetaCyc, so a group may be only a fragment of its pathway.

1. UDP-N-acetylmuramoyl-L-alanyl-D-glutamyl-L-lysine:alanyl-D-alanine (rxn03141_c0), EC 6.3.2.10
   Ala-Ala + UDP-N-acetylmuramoyl-L-alanyl-gamma-D-glutamyl-L-lysine + ATP → ADP + Phosphate + H+ + UDPMurAc(oyl-L-Ala-D-gamma-Glu-L-Lys-D-Ala-D-Ala)  (cytosol)
   Genes: OLA27814.1

2. UDPMurAc(oyl-L-Ala-D-gamma-Glu-L-Lys-D-Ala-D-Ala):undecaprenyl-phosphate phospho-N-acetylmuramoyl-pentapeptide-transferase (rxn03903_c0), EC 2.7.8.13
   Undecaprenylphosphate + UDPMurAc(oyl-L-Ala-D-gamma-Glu-L-Lys-D-Ala-D-Ala) ⇌ MurAc(oyl-L-Ala-D-gamma-Glu-L-Lys-D-Ala-D-Ala)-diphospho- undecaprenol + UMP  (cytosol)
   Genes: OLA27309.1

3. UDP-N-acetylmuramoyl-L-alanyl-gamma-D-glutamyl-meso-2,6-diaminopimeloyl-D-alanyl-D-alanine:undecaprenyl-phosphate phospho-N-acetylmuramoyl-pentapeptide-transferase (rxn03904_c0), EC 2.7.8.13
   UDP-N-acetylmuramoyl-L-alanyl-D-glutamyl-6-carboxy-L-lysyl-D-alanyl- D-alanine + Undecaprenylphosphate ⇌ UMP + Undecaprenyl-diphospho-N-acetylmuramoyl-L-alanyl-D-glutamyl-meso-2-6-diaminopimeloyl-D-alanyl-D-alanine  (cytosol)
   Genes: OLA27309.1

4. UDP-N-acetyl-D-glucosamine:undecaprenyl-diphospho-N-acetylmuramoyl-L-alanyl-gamma-D-glutamyl-meso-2,6-diaminopimeloyl-D-alanyl-D-alanine 4-beta-N-acetylglucosaminlytransferase (rxn03408_c0), EC 2.4.1.227
   UDP-N-acetylglucosamine + Undecaprenyl-diphospho-N-acetylmuramoyl-L-alanyl-D-glutamyl-meso-2-6-diaminopimeloyl-D-alanyl-D-alanine ⇌ UDP + Undecaprenyl-diphospho-N-acetylmuramoyl--N-acetylglucosamine-L-ala-D-glu-meso-2-6-diaminopimeloyl-D-ala-D-ala  (cytosol)
   Genes: OLA27308.1

5. UDP-N-acetyl-D-glucosamine:N-acetyl-alpha-D-muramyl(oyl-L-Ala-gamma-D-Glu-L-Lys-D-Ala-D-Ala)-diphosphoundecaprenol 4-beta-N-acetylglucosaminlytransferase (rxn03933_c0), EC 2.4.1.227
   UDP-N-acetylglucosamine + MurAc(oyl-L-Ala-D-gamma-Glu-L-Lys-D-Ala-D-Ala)-diphospho- undecaprenol ⇌ Undecaprenyl-diphospho-N-acetylmuramoyl-(N-acetylglucosamine)-L-alanyl-gamma-D-glutamyl-L-lysyl-D-alanyl-D-alanine + UDP  (cytosol)
   Genes: OLA27308.1

6. Undecaprenyl-diphosphate phosphohydrolase (rxn03901_c0), EC 3.6.1.27
   H2O + Bactoprenyl diphosphate → Phosphate + 2 H+ + Undecaprenylphosphate  (cytosol)
   Genes: OLA26317.1